Path2Models BMID000000140431: Methane metabolism
Organism: Hydrogenobaculum sp. SN
14 reactions and 26 genes.
The model assigns no subsystems; reactions are grouped by the KEGG pathway of their KEGG reaction, so a group may be only a fragment of its pathway. Arrows are two-way because the pipeline did not curate directions.

1. D-fructose-1,6-bisphosphate D-glyceraldehyde-3-phosphate-lyase (glycerone-phosphate-forming) (MNXR2184_i), EC 4.1.2.13
   D-fructofuranose 1,6-bisphosphate(4-) <-> D-glyceraldehyde 3-phosphate + glycerone phosphate  (intracellular)
   Genes: HydSN_0610
   KEGG R01068, R01070

2. ATP:D-fructose-6-phosphate 1-phosphotransferase (MNXR39694_i), EC 2.7.1.11
   H(+) + D-fructofuranose 1,6-bisphosphate(4-) + ADP <-> ATP + beta-D-fructofuranose 6-phosphate(2-)  (intracellular)
   Genes: HydSN_0189 or HydSN_0610
   KEGG R00756, R04779

3. D-Fructose-1,6-bisphosphate 1-phosphohydrolase (MNXR39683_i), EC 3.1.3.11
   H2O + D-fructofuranose 1,6-bisphosphate(4-) <-> beta-D-fructofuranose 6-phosphate(2-) + phosphate  (intracellular)
   Genes: HydSN_0610 or HydSN_0189
   KEGG R00762, R04780

4. pyruvate:ferredoxin 2-oxidoreductase (CoA-acetylating) (MNXR56605_i), EC 1.2.7.-, 1.2.7.1
   H(+) + CO(2) + reduced ferredoxin + acetyl-CoA(4-) <-> CoA + oxidized ferredoxin + pyruvate  (intracellular)
   Genes: HydSN_0044 or HydSN_0045 or HydSN_0046 or HydSN_0047 or HydSN_1657 or HydSN_1658 or HydSN_1659 or HydSN_0339 or HydSN_1258
   KEGG R01196

5. ATP:pyruvate,water phosphotransferase (MNXR4414_i), EC 2.7.9.2
   H2O + pyruvate + ATP <-> 2 H(+) + AMP + phosphoenolpyruvate + phosphate  (intracellular)
   Genes: HydSN_1607 or HydSN_0579
   KEGG R00199

6. 2-phospho-D-glycerate hydro-lyase (phosphoenolpyruvate-forming) (MNXR1898_i), EC 4.2.1.11
   H2O + phosphoenolpyruvate <-> 2-phospho-D-glycerate  (intracellular)
   Genes: HydSN_1273
   KEGG R00658

7. 2-Phospho-D-glycerate 2,3-phosphomutase (MNXR4195_i), EC 5.4.2.1, 5.4.2.4
   3-phospho-D-glycerate <-> 2-phospho-D-glycerate  (intracellular)
   Genes: HydSN_0986 or HydSN_1535 or HydSN_1638
   KEGG R01518

8. Acetate:CoA ligase (AMP-forming) (MNXR453_i), EC 6.2.1.1
   diphosphate(3-) + AMP + acetyl-CoA(4-) <-> CoA + acetate + ATP  (intracellular)
   Genes: HydSN_0093
   KEGG R00235

9. (S)-malate:NAD+ oxidoreductase (MNXR3464_i), EC 1.1.1.299, 1.1.1.37, 1.1.1.38
   H(+) + NADH(2-) + oxaloacetate <-> NAD(+) + (S)-malate  (intracellular)
   Genes: HydSN_0608
   KEGG R00342

10. 3-Phospho-D-glycerate:NAD+ 2-oxidoreductase (MNXR4184_i), EC 1.1.1.95
   H(+) + NADH(2-) + 3-phospho-hydroxypyruvate <-> 3-phospho-D-glycerate + NAD(+)  (intracellular)
   Genes: HydSN_0799
   KEGG R01513

11. Coenzyme B:coenzyme M:methanophenazine oxidoreductase (MNXR36055_i), EC 1.8.98.1
   methanophenazine + coenzyme M + Coenzyme B <-> CoM-S-S-CoB(4-) + dihydromethanophenazine  (intracellular)
   Genes: HydSN_1099 or HydSN_1100 or HydSN_1102 or HydSN_1103 or HydSN_1104
   KEGG R04540

12. 5,10-Methylenetetrahydrofolate:glycine hydroxymethyltransferase (MNXR2619_i), EC 2.1.2.1
   (6R)-5,10-methylenetetrahydrofolate + H2O + glycine <-> L-serine + (6S)-5,6,7,8-tetrahydrofolate  (intracellular)
   Genes: HydSN_0498
   KEGG R00945

13. 5,10-methylenetetrahydromethanopterin:glycine hydroxymethyltransferase (MNXR18595_i), EC 2.1.2.-, 2.1.2.1
   H2O + glycine + 5,10-methylenetetrahydromethanopterin(3-) <-> L-serine + 5,6,7,8-tetrahydromethanopterin(3-)  (intracellular)
   Genes: HydSN_0498
   KEGG R09099

14. L-Serine:glyoxylate aminotransferase (MNXR5465_i), EC 2.6.1.45
   L-serine + glyoxylate <-> glycine + 3-hydroxypyruvate  (intracellular)
   Genes: HydSN_0498
   KEGG R00588

Genes: HydSN_0610, HydSN_1273, HydSN_0986, HydSN_1535, HydSN_1638, HydSN_0189, HydSN_0044, HydSN_0045, HydSN_0046, HydSN_0047, HydSN_1657, HydSN_1658, HydSN_1659, HydSN_0339, HydSN_1258, HydSN_0093, HydSN_0608, HydSN_0799, HydSN_0498, HydSN_1607, HydSN_0579, HydSN_1099, HydSN_1100, HydSN_1102, HydSN_1103, HydSN_1104